One subsystem of BiGGr 562_47724, a genome-scale metabolic model of Escherichia coli (genome 562.47724): 5 reactions and 5 genes.
The model file names no subsystems; reactions are grouped by the subsystem or pathway that their identifiers have in BiGG, VMH, KEGG or MetaCyc, so a group may be only a fragment of its pathway.

1. N-acetylglucosamine kinase, EC 2.7.1.59
   N-acetyl-D-glucosamine + ATP(4-) → N-acetyl-D-glucosamine 6-phosphate(2-) + ADP(3-) + hydron  (cytosol)
   Genes: AGOBELDC_00254

2. L-alanyl-gamma-glutamate epimerase, EC 5.1.1.20
   L-alanyl-D-glutamate(1-) ⇌ L-alanyl-L-glutamate(1-)  (cytosol)
   Genes: AGOBELDC_00546

3. L-alanyl-gamma-L-glutamate peptidase, EC 3.4.13.18
   L-alanyl-L-glutamate(1-) + H2O → L-alanine + L-glutamate(1-)  (cytosol)
   Genes: AGOBELDC_04045

4. 1,6-anhydrous-N-Acetylmuramate kinase
   1,6-anhydro-N-acetyl-beta-muramate + ATP(4-) + H2O → N-acetyl-beta-muramate 6-phosphate + ADP(3-) + hydron  (cytosol)
   Genes: AGOBELDC_00745

5. D-alanine-D-alanine dipeptidase, EC 3.4.13.22
   D-alanyl-D-alanine zwitterion + H2O → 2 D-alanine  (cytosol)
   Genes: GAP

Subsystem: Murein Recycling